176279.9 (emmamglass/Bacterial_Pathogens_GENRE_Database): D-Alanine metabolism
Organism: Staphylococcus epidermidis RP62A
4 reactions and 7 genes.
The model file names no subsystems; reactions are grouped by the subsystem or pathway that their identifiers have in BiGG, VMH, KEGG or MetaCyc, so a group may be only a fragment of its pathway.
Gene identifiers with a prefix, such as ser:SERP0969, appear to be sequence matches in KEGG and can belong to other species.

1. ALAR (rxn38030_c), EC 5.1.1.1
   L-Alanine <-> D-Alanine  (cytosol)
   Genes: ser:SERP0969 or btc:CT43_CH2023 or ser:SERP1683

2. D-Alanine Aminotransferase (rxn27774_c), EC 2.6.1.21
   D-Alanine + 2-Oxoglutarate <-> Pyruvate + D-Glutamate  (cytosol)
   Genes: ser:SERP1309

3. ALAALAr (rxn38070_c), EC 6.3.2.4
   ATP + 2 D-Alanine -> ADP + Phosphate + H+ + Ala-Ala  (cytosol)
   Genes: ser:SERP1690

4. D-Alanine:poly(ribitol phosphate) ligase (AMP-forming) (rxn06227_c), EC 6.1.1.13
   (Ribitol phosphate)n + ATP + D-Alanine <-> O-D-Alanyl-poly(ribitol phosphate) + PPi + AMP + H+  (cytosol)
   Genes: ser:SERP0518 or ser:SERP0520

Genes: ser:SERP1309, ser:SERP1690, ser:SERP0518, ser:SERP0520, ser:SERP0969, btc:CT43_CH2023, ser:SERP1683